Cardiolipin Biosynthesis CL(18:2(9Z,12Z)/20:4(5Z,8Z,11Z,14Z)/22:6(4Z,7Z,10Z,13Z,16Z,19Z)/20:2(11Z,14Z)) (SMP0658321)

Organism: Rattus norvegicus
Category: Metabolite Pathway / Metabolic

Description
Cardiolipin (CL) is an important component of the inner mitochondrial membrane where it constitutes about 20% of the total lipid composition. It is essential for the optimal function of numerous enzymes that are involved in mitochondrial energy metabolism (Wikipedia). Cardiolipin biosynthesis occurs mainly in the mitochondria, but there also exists an alternative synthesis route for CDP-diacylglycerol that takes place in the endoplasmic reticulum. This second route may supplement this pathway. All membrane-localized enzymes are coloured dark green in the image. First, dihydroxyacetone phosphate (or glycerone phosphate) from glycolysis is used by the cytosolic enzyme glycerol-3-phosphate dehydrogenase [NAD(+)] to synthesize sn-glycerol 3-phosphate. Second, the mitochondrial outer membrane enzyme glycerol-3-phosphate acyltransferase esterifies an acyl-group to the sn-1 position of sn-glycerol 3-phosphate to form 1-acyl-sn-glycerol 3-phosphate (lysophosphatidic acid or LPA). Third, the enzyme 1-acyl-sn-glycerol-3-phosphate acyltransferase converts LPA into phosphatidic acid (PA or 1,2-diacyl-sn-glycerol 3-phosphate) by esterifying an acyl-group to the sn-2 position of the glycerol backbone. PA is then transferred to the inner mitochondrial membrane to continue cardiolipin synthesis. Fourth, magnesium-dependent phosphatidate cytidylyltransferase catalyzes the conversion of PA into CDP-diacylglycerol. Fifth, CDP-diacylglycerol--glycerol-3-phosphate 3-phosphatidyltransferase synthesizes phosphatidylglycerophosphate (PGP). Sixth, phosphatidylglycerophosphatase and protein-tyrosine phosphatase dephosphorylates PGP to form phosphatidylglycerol (PG). Last, cardiolipin synthase catalyzes the synthesis of cardiolipin by transferring a phosphatidyl group from a second CDP-diacylglycerol to PG. It requires a divalent metal cation cofactor.

References
PMID 15057822, PMID 22673903, PMID 15489334, PMID 15632090